De Novo Triacylglycerol Biosynthesis TG(16:0/22:5(7Z,10Z,13Z,16Z,19Z)/18:4(6Z,9Z,12Z,15Z)) (SMP0018214, PW019089)

Organism: Homo sapiens
Category: Metabolic

Reactions
1. NADH + Dihydroxyacetone phosphate + Hydrogen Ion => NAD + Glycerol 3-phosphate; catalysed by Glycerol-3-phosphate dehydrogenase [NAD(+)], cytoplasmic (GPD1)
2. Palmityl-CoA + Glycerol 3-phosphate => Coenzyme A + LPA(16:0/0:0); catalysed by Glycerol-3-phosphate acyltransferase 1, mitochondrial (GPAM)
3. Clupanodonoyl-CoA + LPA(16:0/0:0) => Coenzyme A + PA(16:0/22:5(7Z,10Z,13Z,16Z,19Z)); catalysed by 1-acyl-sn-glycerol-3-phosphate acyltransferase alpha (AGPAT1)
4. PA(16:0/22:5(7Z,10Z,13Z,16Z,19Z)) + Water => DG(16:0/22:5(7Z,10Z,13Z,16Z,19Z)/0:0) + Phosphate; catalysed by Phosphatidate phosphatase LPIN1 (LPIN1)
5. DG(16:0/22:5(7Z,10Z,13Z,16Z,19Z)/0:0) + Stearidonoyl-CoA => Coenzyme A + TG(16:0/22:5(7Z,10Z,13Z,16Z,19Z)/18:4(6Z,9Z,12Z,15Z)); catalysed by Diacylglycerol O-acyltransferase 1 (DGAT1)

Linked pathways
Glycolysis via Dihydroxyacetone phosphate

Proteins
Glycerol-3-phosphate acyltransferase 1, mitochondrial (GPAM, Q9HCL2); Glycerol-3-phosphate dehydrogenase [NAD(+)], cytoplasmic (GPD1, P21695); 1-acyl-sn-glycerol-3-phosphate acyltransferase alpha (AGPAT1, Q99943); Diacylglycerol O-acyltransferase 1 (DGAT1, O75907); Phosphatidate phosphatase LPIN1 (LPIN1, Q14693)

Metabolites
Clupanodonoyl-CoA; Coenzyme A; DG(16:0/22:5(7Z,10Z,13Z,16Z,19Z)/0:0); Dihydroxyacetone phosphate; Glycerol 3-phosphate; Hydrogen Ion; LPA(16:0/0:0); NAD; NADH; PA(16:0/22:5(7Z,10Z,13Z,16Z,19Z)); Palmityl-CoA; Phosphate; Stearidonoyl-CoA; TG(16:0/22:5(7Z,10Z,13Z,16Z,19Z)/18:4(6Z,9Z,12Z,15Z)); Water

Summary
A triglyceride (TG, triacylglycerol, TAG, or triacylglyceride) is an ester derived from glycerol and three fatty acids. Triglycerides are the main constituents of body fat in humans and other animals, as well as vegetable fat. They are also present in the blood to enable the bidirectional transference of adipose fat and blood glucose from the liver, and are a major component of human skin oils. (Wikipedia) De novo biosynthesis of triglycerides is also known as the phosphatidic acid pathway, and it is mainly associated with the liver and adipose tissue. All membrane-localized enzymes are coloured dark green in the image. First, dihydroxyacetone phosphate (or glycerone phosphate) from glycolysis is used by the cytosolic enzyme glycerol-3-phosphate dehydrogenase [NAD(+)] to synthesize sn-glycerol 3-phosphate. Second, the mitochondrial outer membrane enzyme glycerol-3-phosphate acyltransferase esterifies an acyl-group to the sn-1 position of sn-glycerol 3-phosphate to form 1-acyl-sn-glycerol 3-phosphate (lysophosphatidic acid or LPA). The next three steps are localized to the endoplasmic reticulum membrane. The enzyme 1-acyl-sn-glycerol-3-phosphate acyltransferase converts LPA into phosphatidic acid (1,2-diacyl-sn-glycerol 3-phosphate) by esterifying an acyl-group to the sn-2 position of the glycerol backbone. Next, magnesium-dependent phosphatidate phosphatase catalyzes the conversion of phosphatidic acid into diacylglycerol. Last, the enzyme diacylglycerol O-acyltransferase synthesizes triacylglycerol from diacylglycerol and a fatty acyl-CoA.

References
PMID 18238778, PMID 21873652, PMID 16214399, PMID 8944226, PMID 24549054, PMID 7772607, PMID 14702039, PMID 17974005